diacylglycerol synthesis, chloroplast in Arabidopsis thaliana
Subsystem of Model Exported from COBRA Toolbox (emilpaulitz/PCM), a genome-scale metabolic model of Arabidopsis thaliana. It holds 3 reactions.

reaction | equation | compartment | EC | gene rule | PMID
phosphatic acid phosphatase | H2O, water [chloroplast] + [GP1001] PA(16:0/16:0) [chloroplastMembrane] => Orthophosphate [chloroplast] + [GL0201] DG(16:0/16:0) [chloroplastMembrane] | several | 3.1.3.4 | - | 17652095
phosphatic acid phosphatase | H2O, water [chloroplast] + [GP1001] PA(16:0/18:2(9Z,12Z)), eukaryotic [chloroplastMembrane] => Orthophosphate [chloroplast] + [GL0201] DG(16:0/18:2(9Z,12Z)), eukaryotic [chloroplastMembrane] | several | 3.1.3.4 | - | 17652095
phosphatic acid phosphatase | H2O, water [chloroplast] + [GP1001] PA(18:2(9Z,12Z)/18:2(9Z,12Z)) [chloroplastMembrane] => Orthophosphate [chloroplast] + [GL0201] DG(18:2(9Z,12Z)/18:2(9Z,12Z)) [chloroplastMembrane] | several | 3.1.3.4 | - | 17652095